polyhydroxybutanoate biosynthesis in an organism or community that the file does not name
Subsystem of Mada106 (Talon-Jost/SynCom), a genome-scale metabolic model of an organism or community that the file does not name. It holds 11 reactions and 9 genes.

1. Acetyl-CoA:acetyl-CoA C-acetyltransferase, EC 2.3.1.16, 2.3.1.9
   2 Acetyl-CoA <=> CoA + Acetoacetyl-CoA  (cytosol)
   Genes: gnl_DSMZ_unitig_0_quiver_consensus_106268_105099 or gnl_DSMZ_unitig_0_quiver_consensus_1413812_1412655 or gnl_DSMZ_unitig_0_quiver_consensus_1456255_1457439 or gnl_DSMZ_unitig_0_quiver_consensus_39862_41064 or gnl_DSMZ_unitig_0_quiver_consensus_507328_508515

2. (R)-3-Hydroxybutanoyl-CoA:NADP+ oxidoreductase, EC 1.1.1.36
   H+ + NADPH + Acetoacetyl-CoA => NADP + (R)-3-Hydroxybutanoyl-CoA  (cytosol)
   Genes: gnl_DSMZ_unitig_0_quiver_consensus_41105_43258

3. (S)-3-Hydroxybutanoyl-CoA:NADP+ oxidoreductase, EC 1.1.1.36
   2 H+ + NADPH + Acetoacetyl-CoA => NADP + 3-Hydroxybutanoyl-CoA  (cytosol)
   Genes: gnl_DSMZ_unitig_0_quiver_consensus_41105_43258 or gnl_DSMZ_unitig_0_quiver_consensus_2302132_2302905

4. 3_Hydroxybutyryl_CoA_reductase, EC 1.1.1.36
   NAD + M_3_Hydroxybutyryl_CoA <=> 2 H+ + NADH + Acetoacetyl-CoA  (cytosol)
   Genes: gnl_DSMZ_unitig_0_quiver_consensus_41105_43258

5. butanoyl-CoA:acetyl-CoA C-butanoyltransferase, EC 2.3.1.9, 2.3.1.16
   Acetyl-CoA + Butyryl-CoA <=> CoA + 3-Oxohexanoyl-CoA  (cytosol)
   Genes: gnl_DSMZ_unitig_0_quiver_consensus_1456255_1457514 or gnl_DSMZ_unitig_0_quiver_consensus_2229361_2230407

6. (3R)-3-Hydroxyacyl-CoA:NADP+ oxidoreductase, EC 1.1.1.36
   H+ + NADPH + 3-Oxohexanoyl-CoA <=> NADP + (R)-Hydroxyhexanoyl-CoA  (cytosol)
   Genes: gnl_DSMZ_unitig_0_quiver_consensus_41105_43258

7. (3R)-3-Hydroxyacyl-CoA:NADP+ oxidoreductase, EC 1.1.1.36
   NADP + (R)-3-Hydroxyacyl-CoA <=> H+ + NADPH + 3-Oxoacyl-CoA  (cytosol)
   Genes: gnl_DSMZ_unitig_0_quiver_consensus_41105_43258

8. (3R)-3-Hydroxyacyl-CoA:NADP+ oxidoreductase, EC 1.1.1.36
   H+ + NADPH + 3-Oxodecanoyl-CoA <=> NADP + (R)-Hydroxydecanoyl-CoA  (cytosol)
   Genes: gnl_DSMZ_unitig_0_quiver_consensus_41105_43258

9. (R)-Hydroxyacyl-CoA:NADP oxidoreductase, EC 1.1.1.36
   H+ + NADPH + 3-Oxododecanoyl-CoA <=> NADP + (R)-3-Hydroxydodecanoyl-CoA  (cytosol)
   Genes: gnl_DSMZ_unitig_0_quiver_consensus_41105_43258

10. (3R)-3-Hydroxyacyl-CoA:NADP+ oxidoreductase, EC 1.1.1.36
   H+ + NADPH + 3-Oxotetradecanoyl-CoA <=> NADP + (R)-3-hydroxytetradecanoyl-coa  (cytosol)
   Genes: gnl_DSMZ_unitig_0_quiver_consensus_41105_43258

11. (3R)-3-Hydroxyacyl-CoA:NADP+ oxidoreductase, EC 1.1.1.36
   H+ + NADPH + 3-Oxooctanoyl-CoA <=> NADP + (R)-Hydroxyoctanoyl-CoA  (cytosol)
   Genes: gnl_DSMZ_unitig_0_quiver_consensus_41105_43258

Genes: gnl_DSMZ_unitig_0_quiver_consensus_106268_105099, gnl_DSMZ_unitig_0_quiver_consensus_1413812_1412655, gnl_DSMZ_unitig_0_quiver_consensus_1456255_1457439, gnl_DSMZ_unitig_0_quiver_consensus_39862_41064, gnl_DSMZ_unitig_0_quiver_consensus_507328_508515, gnl_DSMZ_unitig_0_quiver_consensus_1456255_1457514, gnl_DSMZ_unitig_0_quiver_consensus_2229361_2230407, gnl_DSMZ_unitig_0_quiver_consensus_41105_43258, gnl_DSMZ_unitig_0_quiver_consensus_2302132_2302905